One subsystem of 2702.452 (emmamglass/bacterialvaginosis_interactions), a genome-scale metabolic model of Gardnerella vaginalis: 4 reactions and 11 genes.
The model file names no subsystems; reactions are grouped by the subsystem or pathway that their identifiers have in BiGG, VMH, KEGG or MetaCyc, so a group may be only a fragment of its pathway.
Identifiers like gvh:HMPREF9231_0819 are KEGG genes, often of other species, which seem to stand in for this genome's matching genes.

1. 5-methyltetrahydropteroyltri-L-glutamate:L-selenohomocysteine Se-methyltransferase, EC 2.1.1.13, 2.1.1.14
   Selenohomocysteine + 5-Methyltetrahydropteroyltri-L-glutamate <=> Selenomethionine + Tetrahydropteroyltri-L-glutamate  (cytosol)
   Genes: gvh:HMPREF9231_0819 or daa:AKL17_2636

2. ATP:selenate adenylyltransferase, EC 2.7.7.4
   Selenate + ATP <=> PPi + Adenylylselenate  (cytosol)
   Genes: pmob:HG718_01310 or rpe:RPE_1761 or gak:X907_0578 or abq:ABAZ39_06030 or azt:TSH58p_03810

3. Hydrogen selenide:NADP+ oxidoreductase, EC 1.8.1.-, 1.8.1.9
   Selenite + 3 NADPH + 4 H+ <=> Selenide + 3 H2O + 3 NADP  (cytosol)
   Genes: cmr:Cycma_1744 or tsm:ASU32_13775 or gvg:HMPREF0421_20118 or psyh:D0S48_18060

4. methaneselenol:NADP+ oxidoreductase, EC 1.8.1.9
   Methylselenic acid + 2 NADPH + 3 H+ <=> Methaneselenol + 2 H2O + 2 NADP  (cytosol)
   Genes: cmr:Cycma_1744 or tsm:ASU32_13775 or gvg:HMPREF0421_20118 or psyh:D0S48_18060

Genes: gvh:HMPREF9231_0819, daa:AKL17_2636, pmob:HG718_01310, rpe:RPE_1761, gak:X907_0578, abq:ABAZ39_06030, azt:TSH58p_03810, cmr:Cycma_1744, tsm:ASU32_13775, gvg:HMPREF0421_20118, psyh:D0S48_18060

Subsystem: Selenocompound metabolism